Methane metabolism in Corynebacterium durum F0235
Subsystem of 1035195.3 (emmamglass/ProbioticsAndWomensHealth), a genome-scale metabolic model of Corynebacterium durum F0235. It holds 6 reactions and 6 genes.
The model file names no subsystems; reactions are grouped by the subsystem or pathway that their identifiers have in BiGG, VMH, KEGG or MetaCyc, so a group may be only a fragment of its pathway.
Identifiers like fgg:FSB75_03010 are KEGG genes, often of other species, which seem to stand in for this genome's matching genes.

1. Coenzyme B:coenzyme M:methanophenazine oxidoreductase, EC 1.8.98.1
   CoM-S-S-CoB + Dihydromethanophenazine ⇌ HTP + Methanophenazine + CoM  (cytosol)
   Genes: fgg:FSB75_03010

2. 5,10-methylenetetrahydromethanopterin:glycine hydroxymethyltransferase, EC 2.1.2.-, 2.1.2.1
   H4MPT + L-Serine ⇌ 5,10-Methylenetetrahydromethanopterin + H2O + Glycine  (cytosol)
   Genes: caz:CARG_03430

3. Hydrogen:Coenzyme F420 Oxidoreductase, EC 1.12.98.1
   Coenzyme F420 + H+ + H2 ⇌ Reduced coenzyme F420  (cytosol)
   Genes: mja:MJ_0253

4. Fructose-Bisphosphate Aldolase, Putative, EC 4.1.2.13
   Glycerone-phosphate + Glyceraldehyde3-phosphate ⇌ D-fructose-1,6-bisphosphate  (cytosol)
   Genes: cmv:CMUST_13625

5. Phosphofructokinase, EC 2.7.1.11
   ATP + D-fructose-6-phosphate ⇌ ADP + H+ + D-fructose-1,6-bisphosphate  (cytosol)
   Genes: cmv:CMUST_06930

6. Fructose-1,6-Bisphosphatase, Putative / D-Fructose-1,6-Bisphosphate 1-Phosphohydrolase, Putative / Fbpase, Putative, EC 3.1.3.11
   H2O + D-fructose-1,6-bisphosphate ⇌ Phosphate + D-fructose-6-phosphate  (cytosol)
   Genes: caz:CARG_03495